SRR9222212.asm1 (Gibbons-Lab/2021_microbiome_course_data): Central Metabolism
Organism: an organism or community that the file does not name
3 reactions and 4 genes.
The model file names no subsystems; reactions are grouped by the subsystem or pathway that their identifiers have in BiGG, VMH, KEGG or MetaCyc, so a group may be only a fragment of its pathway.

reaction | equation | compartment | EC | gene rule | PMID
13PPDH: 1,3-propanediol dehydrogenase | 3-Hydroxypropanal + H+ + NADH ⇌ 1,3-Propanediol + NAD+ | cytosol | 1.1.1.202 | k141_223_21 | -
INS2D: Inositol 2-dehydrogenase | Myo-Inositol + NAD+ → 2-Inosose + H+ + NADH | cytosol | 1.1.1.18 | k141_149_63 or k141_149_68 | -
PPDK: Pyruvate,phosphate dikinase. | ATP + Phosphate + Pyruvate → AMP + H+ + Phosphoenolpyruvate + Diphosphate | cytosol | 2.7.9.1 | k141_254_12 | -

Genes: k141_223_21, k141_149_63, k141_149_68, k141_254_12